One subsystem of HT29 (SysBioChalmers/EnzymeConstrained_humanModels), a genome-scale metabolic model of Homo sapiens: 15 reactions and 21 genes.

1. HMR_4315, EC 1.1.1.14
   D-glucitol + NAD+ ⇌ fructose + H+ + NADH  (cytosol)
   Genes: SORD

2. HMR_4319, EC 2.7.1.1
   ATP + fructose → ADP + fructose-6-phosphate + H+  (cytosol)
   Genes: HKDC1 or HK1 or HK2
   Evidence: PMID 16906315, 7061426, 7150652, 8717435

3. HMR_4297, EC 2.7.1.105
   ATP + fructose-6-phosphate → ADP + fructose-2,6-bisphosphate + H+  (cytosol)
   Genes: PFKFB4 or PFKFB2 or PFKFB3
   Evidence: PMID 7506254, 7688733

4. HMR_4706, EC 3.1.3.46, 3.1.3.11
   fructose-2,6-bisphosphate + H2O → fructose-6-phosphate + Pi  (cytosol)
   Genes: TIGAR or PFKFB4 or PFKFB2 or PFKFB3
   Evidence: PMID 11245921, 12379646, 15170386, 15581487, 16316985, 2837207

5. HMR_4383, EC 5.3.1.8
   fructose-6-phosphate ⇌ mannose-6-phosphate  (cytosol)
   Genes: MPI
   Evidence: PMID 10571009, 12231825, 15033941, 2085314, 7702210, 8381960

6. HMR_4385, EC 5.4.2.8
   mannose-6-phosphate → mannose-1-phosphate  (cytosol)
   Genes: POLR3H or PMM1 or ENSG00000140650
   Evidence: PMID 10593562, 12889654, 15361947

7. HMR_4386, EC 2.7.7.22, 2.7.7.13
   GDP + H+ + mannose-1-phosphate → GDP-mannose + Pi  (cytosol)
   Genes: GMPPA or RNF123 or GMPPB
   Evidence: PMID 13876695

8. HMR_4399, EC 4.2.1.47
   GDP-mannose → GDP-4-dehydro-6-deoxy-D-mannose + H2O  (cytosol)
   Genes: GMDS
   Evidence: PMID 9893952

9. HMR_4400, EC 1.1.1.271
   GDP-4-dehydro-6-deoxy-D-mannose + H+ + NADH → GDP-L-fucose + NAD+  (cytosol)
   Genes: GFUS
   Evidence: PMID 10410995, 2428310, 9603974

10. HMR_4401, EC 2.7.7.30
   GDP-L-fucose + PPi ⇌ GTP + H+ + L-fucose-1-phosphate  (cytosol)
   Genes: FPGT
   Evidence: PMID 5646162, 6251080

11. HMR_4402, EC 2.7.1.52
   6-deoxy-L-galactose + ATP ⇌ ADP + H+ + L-fucose-1-phosphate  (cytosol)
   Genes: FCSK
   Evidence: PMID 12056818, 12413479

12. HMR_8768, EC 1.1.1.271
   GDP-4-dehydro-6-deoxy-D-mannose + H+ + NADPH → GDP-L-fucose + NADP+  (cytosol)
   Genes: GFUS

13. HMR_4387, EC 2.7.7.13
   GTP + H+ + mannose-1-phosphate → GDP-mannose + PPi  (cytosol)
   Genes: GMPPA or GMPPB
   Evidence: PMID 10025667, 8549746, 9451026

14. HMR_4316, EC 1.1.1.21
   D-glucitol + NADP+ ⇌ glucose + H+ + NADPH  (cytosol)
   Genes: AKR1B1 or AKR1B10

15. HMR_4490, EC 2.7.1.1
   ATP + mannose → ADP + H+ + mannose-6-phosphate  (cytosol)
   Genes: HKDC1 or HK1 or HK2
   Evidence: PMID 16906315, 7061426, 7150652, 8717435

Subsystem: Fructose and mannose metabolism